One subsystem of MEint10152Balanced (celawson87/reverseEcology), a genome-scale metabolic model of an organism or community that the file does not name: 4 reactions and 4 genes.

reaction | equation | compartment | EC | gene rule | PMID
Phosphoenolpyruvate:D-erythrose-4-phosphate | H2O + D-Erythrose4-phosphate + Phosphoenolpyruvate → H+ + Phosphate + DAHP | cytoplasm | 2.5.1.54, 4.1.2.15 | unknown genes and kb|g.236126.CDS.304 | -
2-Dehydro-3-deoxy-D-arabino-heptonate 7-phosphate phosphate-lyase | DAHP → H+ + Phosphate + 5-Dehydroquinate | cytoplasm | 4.2.3.4, 4.6.1.3 | kb|g.236126.CDS.2013 | -
Phosphoenolpyruvate:3-phosphoshikimate | Phosphoenolpyruvate + 3-phosphoshikimate ⇌ H+ + Phosphate + 5-O--1-Carboxyvinyl-3-phosphoshikimate | cytoplasm | 2.5.1.19 | kb|g.236126.CDS.1995 | -
Shikimate:NADP+ 5-oxidoreductase | NADP + Shikimate ⇌ H+ + NADPH + 3-Dehydroshikimate | cytoplasm | 1.1.1.25, 1.1.1.282 | kb|g.236126.CDS.2008 | -

Genes: kb|g.236126.CDS.2013, kb|g.236126.CDS.304, kb|g.236126.CDS.1995, kb|g.236126.CDS.2008

Subsystem: Common Pathway For Synthesis of Aromatic Compounds (DAHP synthase to chorismate)|Chorismate Synthesis